One subsystem of AGORA2 Escherichia coli DEC12B, a genome-scale metabolic model of Escherichia coli DEC12B, version 2.01: 16 reactions and 29 genes.

reaction | equation | compartment | EC | gene rule | PMID
ADP:alpha-D-aldose-1-phosphate adenylyltransferase | ADP + beta-L-Aldose 1-phosphate ⇌ ADP-aldose + hydrogenphosphate | cytosol | - | WP_001090383.1 | -
Amide hydrolase | Amide + Water ⇌ R total + Ammonium | cytosol | - | BD23_RS02350 or WP_001298964.1 | -
cyclic 2,3-diphosphoglycerate synthase | 2,3-bisphosphonato-D-glycerate(5-) + ATP + proton ⇌ ADP + Cyclic 2,3-bisphospho-D-glycerate + hydrogenphosphate | cytosol | - | BD23_RS08865 or WP_001219242.1 | -
D-Glyceraldehyde 3-phosphate phosphatase | L-arginine + Glyceraldehyde 3-phosphate ⇌ proton + L-N2-(2-Carboxyethyl)arginine + hydrogenphosphate | cytosol | - | WP_000357259.1 or BD23_RS06285 | -
Carboxylic Acid Dissociation | Carbon dioxide + Water ⇌ proton + Bicarbonate | cytosol | 4.2.1.1 | WP_000658656.1 or WP_000651599.1 or BD23_RS23145 or BD23_RS24130 | -
Peptidylproline Cis-Trans-Isomerase | Peptidylproline-(Omega=0) ⇌ Peptidylproline-(Omega=180) | cytosol | 5.2.1.8 | WP_000969363.1 or WP_000861334.1 | -
Aminoacyl-tRNA Aminoacylhydrolase | N-Substituted-Aminoacyl-tRNA + Water → N-Substituted-Amino-Acid + tRNA | cytosol | 3.1.1.29 | BD23_RS04235 | -
S-Adenosyl-L-Methionine:2- (3-Carboxy-3-Aminopropyl)-L-Histidine Methyltransferase | Peptide-2-[3-Carboxy-3-(Methylammonio)Propyl]-L-Histidine + S-Adenosyl-L-homocysteine + proton ⇌ Peptide-2-(3-Carboxy-3-Aminopropyl)-L-Histidine + S-Adenosyl-L-methionine | cytosol | 2.1.1.98 | WP_001436591.1 | -
alcohol:NAD+ oxidoreductase | 2-Hydroxymethylnaphthalene + Nicotinamide adenine dinucleotide ⇌ 2-Naphthaldehyde + proton + Nicotinamide adenine dinucleotide - reduced | cytosol | - | WP_000855625.1 or WP_000737339.1 or BD23_RS23215 or BD23_RS00190 or BD23_RS17785 or BD23_RS16590 or BD23_RS02950 | -
alcohol:NAD+ oxidoreductase | 1-Hydroxymethylnaphthalene + Nicotinamide adenine dinucleotide ⇌ 1-Naphthaldehyde + proton + Nicotinamide adenine dinucleotide - reduced | cytosol | - | WP_000855625.1 or WP_000737339.1 or BD23_RS23215 or BD23_RS00190 or BD23_RS17785 or BD23_RS16590 or BD23_RS02950 | -
Orthophosphoric-monoester phosphohydrolase (alkaline optimum) | Water + Phosphate monoester ⇌ proton + alcohol + hydrogenphosphate | cytosol | - | WP_000114234.1 | -
NAD+:peptide-diphthamide N-(ADP-D-ribosyl)transferase | Nicotinamide adenine dinucleotide + Peptide diphthamide ⇌ proton + Nicotinamide + Peptide N-(ADP-D-ribosyl)diphthamide | cytosol | - | BD23_RS24805 or WP_000477808.1 | -
primary_alcohol:NAD+ oxidoreductase | Primary alcohol + Nicotinamide adenine dinucleotide ⇌ Aldehyde + proton + Nicotinamide adenine dinucleotide - reduced | cytosol | - | BD23_RS00190 or WP_000737339.1 or WP_000855625.1 or BD23_RS23215 or BD23_RS16590 or BD23_RS02950 or BD23_RS17785 | -
[Acetyl-CoA carboxylase] phosphate phosphohydrolase | [Acetyl-CoA carboxylase] phosphate + Water ⇌ [Acetyl-CoA carboxylase] + proton + hydrogenphosphate | cytosol | - | WP_000482896.1 or WP_000057871.1 | -
Peroxidase (Multiple Substrates) | Hydrogen peroxide + methanol → formaldehyde + 2 Water | cytosol | 1.11.1.21, 1.11.1.6, 1.11.1.7 | (BD23_RS02420 or BD23_RS15250) or BD23_RS02420 | -
Secondary_alcohol:NAD+ oxidoreductase | Secondary alcohol + Nicotinamide adenine dinucleotide ⇌ proton + Ketone + Nicotinamide adenine dinucleotide - reduced | cytosol | - | BD23_RS23215 or WP_000855625.1 or WP_000737339.1 or BD23_RS00190 or BD23_RS17785 or BD23_RS02950 or BD23_RS16590 | -

Genes: WP_001090383.1, BD23_RS02350, WP_001298964.1, BD23_RS08865, WP_001219242.1, WP_000357259.1, BD23_RS06285, WP_000658656.1, WP_000651599.1, BD23_RS23145, BD23_RS24130, WP_000969363.1, WP_000861334.1, BD23_RS04235, WP_001436591.1, WP_000855625.1, WP_000737339.1, BD23_RS23215, BD23_RS00190, BD23_RS17785, BD23_RS16590, BD23_RS02950, WP_000114234.1, BD23_RS24805, WP_000477808.1, WP_000482896.1, WP_000057871.1, BD23_RS02420, BD23_RS15250

Subsystem: Miscellaneous